One subsystem of BL (cumbof/muODE), a genome-scale metabolic model of an organism or community that the file does not name: 7 reactions and 4 genes.

- ATP + L-Aspartate <=> ADP + 4-Phospho-L-aspartate in the cytosol. ATP:L-aspartate 4-phosphotransferase (EC 2.7.2.4), no gene assigned.
- Phosphate + NADP + L-Aspartate4-semialdehyde <=> H+ + NADPH + 4-Phospho-L-aspartate in the cytosol. L-Aspartate-4-semialdehyde:NADP+ oxidoreductase (phosphorylating) (EC 1.2.1.11), encoded by CP001095_1_163.
- Pyruvate + L-Aspartate4-semialdehyde => H2O + H+ + (2S,4S)-4-Hydroxy-2,3,4,5-tetrahydrodipicolinate in the cytosol. L-Aspartate-4-semialdehyde hydro-lyase (adding pyruvate and cyclizing) (EC 4.3.3.7), encoded by CP001095_1_2098.
- H+ + NADH + (2S,4S)-4-Hydroxy-2,3,4,5-tetrahydrodipicolinate => H2O + NAD + tetrahydrodipicolinate in the cytosol. 2,3,4,5-Tetrahydrodipicolinate:NAD+ oxidoreductase (EC 1.17.1.8), encoded by CP001095_1_2099.
- H+ + NADPH + (2S,4S)-4-Hydroxy-2,3,4,5-tetrahydrodipicolinate => H2O + NADP + tetrahydrodipicolinate in the cytosol. 2,3,4,5-Tetrahydrodipicolinate:NADP+ oxidoreductase (EC 1.17.1.8), encoded by CP001095_1_2099.
- LL-2,6-Diaminopimelate <=> meso-2,6-Diaminopimelate in the cytosol. LL-2,6-Diaminoheptanedioate 2-epimerase (EC 5.1.1.7), no gene assigned.
- H+ + meso-2,6-Diaminopimelate => CO2 + L-Lysine in the cytosol. meso-2,6-diaminoheptanedioate carboxy-lyase (L-lysine-forming) (EC 4.1.1.20), encoded by CP001095_1_2382.

Subsystem: L-lysine biosynthesis II